# De Novo Triacylglycerol Biosynthesis TG(8:0/16:0/i-12:0) (SMP0110139, PW111182)

Organism: Bos taurus
Category: Metabolic
Propagated by homology from PW038144

## Summary
A triglyceride (TG, triacylglycerol, TAG, or triacylglyceride) is an ester derived from glycerol and three fatty acids. Triglycerides are the main constituents of body fat in humans and other animals, as well as vegetable fat. They are also present in the blood to enable the bidirectional transference of adipose fat and blood glucose from the liver, and are a major component of human skin oils (Wikipedia). De novo biosynthesis of triglycerides is also known as the phosphatidic acid pathway, and it is mainly associated with the liver and adipose tissue. All membrane-localized enzymes are coloured dark green in the image. First, dihydroxyacetone phosphate (or glycerone phosphate) from glycolysis is used by the cytosolic enzyme glycerol-3-phosphate dehydrogenase [NAD(+)] to synthesize sn-glycerol 3-phosphate. Second, the mitochondrial outer membrane enzyme glycerol-3-phosphate acyltransferase esterifies an acyl-group to the sn-1 position of sn-glycerol 3-phosphate to form 1-acyl-sn-glycerol 3-phosphate (lysophosphatidic acid or LPA). The next three steps are localized to the endoplasmic reticulum membrane. The enzyme 1-acyl-sn-glycerol-3-phosphate acyltransferase converts LPA into phosphatidic acid (1,2-diacyl-sn-glycerol 3-phosphate) by esterifying an acyl-group to the sn-2 position of the glycerol backbone. Next, magnesium-dependent phosphatidate phosphatase catalyzes the conversion of phosphatidic acid into diacylglycerol. Last, the enzyme diacylglycerol O-acyltransferase synthesizes triacylglycerol from diacylglycerol and a fatty acyl-CoA.

## Proteins
Glycerol-3-phosphate dehydrogenase [NAD(+)], cytoplasmic (GPD1, Q5EA88); Dihydroxyacetone phosphate acyltransferase (GNPAT, A4IF87); Lipin 1 (LPIN1, E1BPE8); Diacylglycerol O-acyltransferase 1 (DGAT1, Q8MK44); 1-acyl-sn-glycerol-3-phosphate acyltransferase alpha (AGPAT1, Q95JH2)

## Metabolites
Coenzyme A; DG(8:0/16:0/0:0); Dihydroxyacetone phosphate; Glycerol 3-phosphate; Hydrogen Ion; Isododecanoyl-CoA; LPA(8:0/0:0); NAD; NADH; Octanoyl-CoA; PA(8:0/16:0); Palmityl-CoA; Phosphate; TG(8:0/16:0/i-12:0); Water

## Steps
1. NADH + Dihydroxyacetone phosphate + Hydrogen Ion => NAD + Glycerol 3-phosphate; catalysed by Glycerol-3-phosphate dehydrogenase [NAD(+)], cytoplasmic (GPD1)
2. Octanoyl-CoA + Glycerol 3-phosphate => Coenzyme A + LPA(8:0/0:0); catalysed by Dihydroxyacetone phosphate acyltransferase (GNPAT)
3. Transport: LPA(8:0/0:0) [Mitochondrial Outer Membrane] => LPA(8:0/0:0) [Endoplasmic Reticulum Membrane]
4. LPA(8:0/0:0) + Palmityl-CoA => Coenzyme A + PA(8:0/16:0); catalysed by 1-acyl-sn-glycerol-3-phosphate acyltransferase alpha (AGPAT1)
5. Water + PA(8:0/16:0) => DG(8:0/16:0/0:0) + Phosphate; catalysed by Lipin 1 (LPIN1)
6. Isododecanoyl-CoA + DG(8:0/16:0/0:0) => Coenzyme A + TG(8:0/16:0/i-12:0); catalysed by Diacylglycerol O-acyltransferase 1 (DGAT1)

## Linked pathways
Glycolysis via Dihydroxyacetone phosphate

## References
PMID 8944226